One subsystem of KBase model GCF_000022965.1, a genome-scale metabolic model of Bifidobacterium animalis subsp. lactis DSM 10140: 8 reactions and 5 genes.
The model file names no subsystems; reactions are grouped by the subsystem or pathway that their identifiers have in BiGG, VMH, KEGG or MetaCyc, so a group may be only a fragment of its pathway.

- NADP + 5-Methyltetrahydrofolate <=> NADPH + H+ + 5-10-Methylenetetrahydrofolate in the cytosol. 5-methyltetrahydrofolate:NADP+ oxidoreductase (EC 1.5.1.20), encoded by metF [BALAT_RS04365].
- NADP + 5-10-Methylenetetrahydrofolate <=> NADPH + 5-10-Methenyltetrahydrofolate in the cytosol. 5,10-methylenetetrahydrofolate:NADP+ oxidoreductase (EC 1.5.1.5), encoded by BALAT_RS04885.
- H2O + 5-10-Methenyltetrahydrofolate <=> H+ + 10-Formyltetrahydrofolate in the cytosol. 5,10-Methenyltetrahydrofolate 5-hydrolase(decyclizing) (EC 3.5.4.9), encoded by BALAT_RS01135 or BALAT_RS04885.
- ATP + Formate + Tetrahydrofolate <=> ADP + Phosphate + 10-Formyltetrahydrofolate in the cytosol. Formate:tetrahydrofolate ligase (ADP-forming) (EC 6.3.4.3), encoded by BALAT_RS01135.
- NAD + 5-Methyltetrahydrofolate <=> NADH + H+ + 5-10-Methylenetetrahydrofolate in the cytosol. 5-methyltetrahydrofolate:NAD+ oxidoreductase (EC 1.5.1.20), encoded by metF [BALAT_RS04365].
- ATP + 5-Formyltetrahydrofolate => ADP + Phosphate + 5-10-Methenyltetrahydrofolate in the cytosol. 5-Formyltetrahydrofolate cyclo-ligase (ADP-forming) (EC 6.3.3.2), encoded by BALAT_RS01775.
- NADP + Tetrahydrofolate <=> NADPH + H+ + Dihydrofolate in the cytosol. 5,6,7,8-Tetrahydrofolate:NADP+ oxidoreductase (EC 1.5.1.3), encoded by BALAT_RS02280.
- NADP + Dihydrofolate <=> NADPH + H+ + Folate in the cytosol. Dihydrofolate:NADP+ oxidoreductase (EC 1.5.1.3), encoded by BALAT_RS02280.

Genes: metF, BALAT_RS04885, BALAT_RS01135, BALAT_RS01775, BALAT_RS02280

Subsystem: One carbon pool by folate